Exchange/demand reaction in Escherichia coli KTE100
Subsystem of AGORA2 Escherichia coli KTE100, a genome-scale metabolic model of Escherichia coli KTE100, version 2.01. It holds 583 reactions and 112 genes.

- ATP + H2O → ADP + H+ + phosphate in the cytosol. Demand for ATP, Cytosolic, no gene assigned.
- → DNA replication in the cytosol. DNA replication, encoded by A1WK_RS17715 and unknown gene and A1WK_RS23650 and (A1WK_RS23030 or A1WK_RS14500) and (WP_000072067.1 or A1WK_RS01210) and unknown gene and A1WK_RS08185 and A1WK_RS20215 and A1WK_RS04870 and (A1WK_RS19405 or A1WK_RS04630 or WP_000918827.1) and A1WK_RS01200 and unknown gene and (A1WK_RS19240 or A1WK_RS04805) and A1WK_RS14120 and A1WK_RS18370 and unknown gene and A1WK_RS00640 and (WP_000059111.1 or A1WK_RS01195) and unknown gene and A1WK_RS15240 and unknown gene and (WP_001281242.1 or A1WK_RS08960) and unknown gene.
- → Protein biosynthesis in the cytosol. Protein biosynthesis, encoded by A1WK_RS03325 and A1WK_RS03350 and A1WK_RS03355 and A1WK_RS03345 and A1WK_RS03920 and A1WK_RS08220 and A1WK_RS03720 and A1WK_RS04635 and A1WK_RS03915 and A1WK_RS01540 and A1WK_RS03320 and A1WK_RS03305 and A1WK_RS03295 and A1WK_RS11980 and A1WK_RS03400 and A1WK_RS02975 and A1WK_RS03365 and A1WK_RS20980 and A1WK_RS03330 and A1WK_RS11990 and A1WK_RS07185 and A1WK_RS23400 and A1WK_RS03360 and A1WK_RS03390 and A1WK_RS03385 and A1WK_RS04030 and A1WK_RS03340 and A1WK_RS21865 and A1WK_RS03290 and A1WK_RS15290 and A1WK_RS20195 and A1WK_RS11135 and A1WK_RS16195 and A1WK_RS01535 and A1WK_RS07650 and (WP_000004454.1 or A1WK_RS03460) and A1WK_RS23405 and A1WK_RS09540 and A1WK_RS21560 and A1WK_RS12375 and A1WK_RS03715 and unknown gene and A1WK_RS03425 and A1WK_RS07200 and A1WK_RS21860 and A1WK_RS23395 and A1WK_RS01940 and A1WK_RS06525 and A1WK_RS20990 and unknown gene and A1WK_RS16010 and A1WK_RS18125 and A1WK_RS11985 and A1WK_RS23645 and A1WK_RS17705 and A1WK_RS01190 and A1WK_RS11185 and A1WK_RS03185 and unknown gene and A1WK_RS11970 and A1WK_RS03310 and A1WK_RS03300 and A1WK_RS21875 and A1WK_RS01945 and A1WK_RS03370 and A1WK_RS11975 and A1WK_RS03410 and A1WK_RS03315 and A1WK_RS03335 and (A1WK_RS05560 or A1WK_RS22705) and A1WK_RS03405 and A1WK_RS20290 and A1WK_RS03190 and A1WK_RS03380 and unknown gene and A1WK_RS03415 and A1WK_RS03375.
- → RNA transcription in the cytosol. RNA transcription, encoded by A1WK_RS07195 and A1WK_RS08520 and A1WK_RS03420 and A1WK_RS04680 and (A1WK_RS04010 or WP_001031057.1) and (WP_000239730.1 or A1WK_RS01185) and (A1WK_RS04625 or WP_000437371.1) and A1WK_RS23390 and unknown gene and (A1WK_RS07385 or WP_001068340.1) and A1WK_RS23385 and unknown genes.
Boundary reactions, cytosol, leaves the system: 4-Hydroxy-benzyl alcohol; 5-deoxyribose; 5-Methylthio-D-ribose; S-Adenosyl-4-methylthio-2-oxobutanoate; glycolaldehyde; Hydroquinone; Sodium; Biotin; 5-Deoxyadenosine; glycine betaine; KDO(2)-lipid IV(A) with laurate; [ThiS protein].
Boundary reactions, cytosol, both ways: 4,5-dihydroxy-2,3-pentanedione; Produced biomass; 5,6-Dimethylbenzimidazole; Sulfur; Thiocarboxy-[ThiS protein].
Boundary reactions, extracellular space, both ways: 1,5-Diaminopentane; 1-hydroxy S-ibuprofen; 1-hydroxy S-ibuprofen-glucuronide; 1-OH-midazolam-glucuronide; 1-OH-midazolam; 2-Dehydro-3-deoxy-D-gluconate; 2-Demethylmenaquinone 8; 2-hydroxy-atorvastatin-acid / ortho-hydroxy-atorvastatin acid; 2-hydroxy-atorvastatin-acyl-glucuronide; 2-hydroxy-atorvastatin-lactone / ortho-hydroxy-atorvastatin lactone; 2-hydroxy-atorvastatin-lactone-glucuronide; 2-hydroxy-S-ibuprofen; 2-hydroxy S-ibuprofen-glucuronide; 2-Hydroxyphenylacetate; 2-Oxobutanoate; 2-Hydroxycarbamazepine; 2-Hydroxy Carbamazepine Glucuronide; 2-Hydroxymetronidazole; 2-Hydroxymetronidazole Glucuronide; L-dopa; 3-hydroxy S-ibuprofen; 3-hydroxy S-ibuprofen-glucuronide; 3-methoxy-acetaminophen; 3-Hydroxycarbamazepine; 3-Hydroxy Carbamazepine Glucuronide; 3-Hydroxydesloratadine; 3-Hydroxydesloratadine Glucuronide; 3-Hydroxy N-Desethylamiodarone (3-Hydroxy_MDEA) (M8); 3-Hydroxy N-Desethylamiodarone Glucuronide (3-Hydroxy_MDEA_Glc) (M15); 3-Hydroxymorphinan; 3-Hydroxymorphinan O-Glucuronide; 4-Aminobutanoate; 4-Aminobenzoate; 4-Dehydroxytempol; 4-Dehydroxytempol 1-O-Glucuronide; 4-OH-midazolam-glucuronide; (4-hydroxyphenyl)acetaldehyde; 4-Hydroxydiclofenac; 4-Hydroxydiclofenac Glucuronide; 4-Hydroxybenzyl Ketoprofen; 4-Hydroxybenzyl Ketoprofen Glucuronide; 4-Hydroxy Levamisole (M1); 4-Hydroxy Levamisole Glucuronide; 4-Hydroxymethamphetamine; 4-Hydroxymethamphetamine Glucuronide; 4-Hydroxypropanolol; 4-Hydroxypropranolol Glucuronide; 4-Hydroxytriazolam; 4-Hydroxy Triazolam Glucuronide; 4-Hydroxyvoriconazole; 4-Hydroxyvoriconazole Glucuronide; 4-OH-midazolam; 5-Aminosalicylic Acid (Mesalamine); 5-Fluorouracil; 5-Methyltetrahydrofolate; 5-Hydroxy-Sulfapyridine; 5-Hydroxy-Sulfapyridine-O-Glucuronide; 5-hydroxy-fluvastatin; 5-hydroxy-fluvastatin-glucuronide; 6-beta-OH-gliclazide; 6-beta-OH-gliclazide-glucuronide; 6-hydroxy-fluvastatin; 6-hydroxy-fluvastatin-glucuronide; 7-Aminoclonazepam; 7-beta-OH-gliclazide; 7-beta-OH-gliclazide-glucuronide; 7-Dehydrochenodeoxycholate; 3alpha,12alpha-Dihydroxy-7-oxo-5beta-cholanate; 7-hydroxy-Efavirenz; 7-hydroxy-Efavirenz Glucuronide; 8,14-Dihydroxyefavirenz; 8,14-Dihydroxyefavirenz Glucuronide; 8-hydroxy-Efavirenz; 8-hydroxy-Efavirenz Glucuronide; chenodeoxycholate; L-cysteate(1-); N-Hydroxylated Phenacetin; N-Hydroxylated Phenacetin Glucuronide; R-6-Hydroxywarfarin; R-6-Hydroxywarfarin Glucuronate; R-7-Hydroxywarfarin; R-7-Hydroxy Warfarin Glucuronate; R-8-Hydroxywarfarin; R-8-Hydroxywarfarin Glucuronate; S-4-Hydroxywarfarin; S-4-Hydroxywarfarin Glucuronate; S-6-Hydroxywarfarin; S-6-Hydroxywarfarin Glucuronate; Acetate; N-Acetyl-5-Aminosalicylic Acid; Acetyl 4-Aminobenzoylglycine; Acetyl 4-Aminobenzoylglycine Glucuronide; Acetoacetate; Acetaldehyde; N-acetyl-D-glucosamine; N-Acetylisoniazid; acetaminophen/ paracetamol; Acetaminophen Glucuronide; Acetaminophen glucuronide; Adenosine; Adenosylcobalamin; 2-Oxoglutarate; D-alanine; L-alanine; L-alanyl-L-aspartate; L-alanyl-L-glutamine; L-alanyl-L-glutamate; L-alanylglycine; L-alanyl-L-histidine; L-alanyl-L-leucine; L-alanyl-L-threonine; Allantoin; 4-Hydroxyalprazolam; 4-Hydroxyalprazolam Glucuronide; Alpha-Hydroxyalprazolam; Alpha-Hydroxyalprazolam Glucuronide; Desmethylalfentanil (AM14); Desmethylalfentanil Glucuronide (AM14 Glucuronide); AM1c (cyclosporine); AM1c-glucuronide (cyclosporine); N-(4-Hydroxyphenyl)Propanamide (AM5); N-(4-Hydroxyphenyl)Propanamide Glucuronide (AM5 Glucuronide); Desmethylnoralfentanil (AM6); Desmethylnoralfentanil Glucuronide (AM6 Glucuronide); Amiodarone; Carboxylamiodarone (M12); Carboxylamiodarone Glucuronide (M19); Amiodarone Glucuronide (M16); 4-Aminobenzoylglycine; 4-Aminobenzoylglycine Glucuronide; Oxidation Product Of M3 M6; Amantadine M6 Glucuronide; 7-Amino Nitrozepam; L-arabinose; Arbutin; L-arginine; L-asparagine; arsenite; arsenate; L-aspartate; atorvastatin-acid; atorvastatin-acyl-glucuronide / G2; atorvastatin-ether-glucuronide -G1; atorvastatin-lactone; atorvastatin-lactone-ether-glucuronide / G3; (Bis-(P-Hydroxyphenyl)-Pyridyl-2-Methane; Bis-(P-Hydroxy-Phenyl)-Pyridyl-2-Methane Glucuronide; BILR 355; BILR M10; BILR M12.
Boundary reactions, extracellular space, both ways: BILR M14; BILR M15; BILR M16; BILR M7; Bosentan; Bosentan Glucuronide; Biotin; Butyrate; butanesulfonate; benzoate; Benzoic Acid Glucuronide; Benzamide; calcium(2+); S-carboxy ibuprofen; S-carboxy ibuprofen glucuronide; Cob(I)alamin; Cob(II)alamin; Carbamazepine; Carbamazepine Glucuronide; Cadmium; CD6168; CD6168 Glucuronide; L-cysteinylglycine; Chloramphenicol; Chloramphenicol 3-Glucuronide; Choline; Cholate; Citrate; Chloride; Celecoxib; Carboxycelecoxib; Carboxycelecoxib Glucuronide; Celecoxib Glucuronide; Clopidogrel Carboxylic Acid; Clopidogrel Acyl-Beta-D-Glucuronide; Carbon dioxide; Co2+; L-Carnitine; cerivastatin-M1; cerivastatin-M23; cytosine; crotonobetaine; Cu2+; cerivastatin-M1-glucuronide; cerivastatin-M23-glucuronide; Cyanate; Cytidine; Clonazepam; Deaminated Amiodarone (M5); Deaminated Amiodarone Glucuronide (M14); 2-deoxyadenosine; Diclofenac; Diclofenac Acyl Glucuronide; deoxycholic acid; Deoxycytidine; Di-N-Desethylamiodarone (DDEA); Di-N-Desethylamiodarone Glucuronide Conjugate (DDEA_Glc); Desmethylastemizole; Desmethylastemozole Glucuronide; Gemcitabine; 2,2-Difluorodeoxyuridine; glycochenodeoxycholate; Deoxyguanosine; 5,6-Dihydro-5-fluorouracil; 2,3-dihydroxicinnamic acid; 3-(2,3-Dihydroxyphenyl)propanoate; Digoxin; Digoxin 16-Glucuronide; Deoxyinosine; Deleobuvir; Deleobuvir Glucuronide; Dimethylamine; Dimethyl sulfide; Dimethyl sulfoxide; 5-O-Desmethyl Donepezil; 6-O-Desmethyldonepezil; Donepezil Metabolite M11; Donepezil Metabolite M12; Donepezil Metabolite M13; Donepezil Metabolite M14; Donepezil Metabolite M9; Etravarine Dihydroxylated (M4, M5, M6); Etravarine Dihydroxylated Glucuronide; Dihydroxyvoriconazole; Dihydroxyvoriconazole Glucuronide; Dopamine; 2-deoxy-D-ribose; Deoxyuridine; Dextrorphan; Dextrorphan O-Glucuronide; Efavirenz; Efavirenz Glucuronide; Eltrombopag; Eltrombopag Glucuronide (M2); Eltrombopag M3 (Glucuronide Conjugate); Eltrombopag M4 (Glucuronide Conjugate); Estradiol c; 17beta-estradiol 3-glucosiduronic acid; Estriol c; 16-Glucuronide-estriol; Estrone cytosol; estrone 3-glucosiduronic acid; Ethanolamine; ethanesulfonate; Ethanol; Ezetimibe; Ezetimibe Glucuronide; formaldehyde; 5-Fluorocytosine; Fe2+; Fe3+; Ferrichrome; Folate; Formate; D-Fructose; D-Fructuronate; L-Fucose 1-phosphate; Fumarate; fluvastatin; fluvstatin-glucuronide; des-isopropyl-dihydro-fluvastatin-tetranor; des-isopropyl-dihydro-fluvastatin-tetranor-glucuronide; D-Glucose 6-phosphate; D-Galactose; D-Galactarate; D-Galactonate; galactitol; D-Galacturonate; D-Glucosamine; gamma-butyrobetaine; glycocholate; glucuronide-conjugate of 3-methoxy-acetaminophen; D-glucose; D-gluconate; D-glucarate(2-); D-glucuronate; L-glutamine; Galantamine; Galantamine Glucuronide; L-glutamate; Glycine; Glycyl-L-asparagine; Glycyl-L-aspartate; glycine betaine; Glycerol; Glycerol 3-phosphate; glycolate; Gly-Cys; Glycyl-L-glutamine; Glycyl-L-glutamate.
Boundary reactions, extracellular space, both ways: Glycylleucine; Glycyl-L-methionine; Glycylphenylalanine; Glycylproline; Glycyl-L-tyrosine; Gemfibrozil; Gemfibrozil 1-O-Beta-Glucuronide; Gemfibrozil M1 (4-Ring Hydroxylated Metabolite); Gemfibrozil M2 (Benzyl Alcohol Metabolite); Gemfibrozil M3 (Benzoic Acid Metabolite); M3 Glucuronide; M2 Glucuronide; M1 Glucuronide; Guanosine; glucuronide-thiomethyl-acetaminophen conjugate; proton; Hydrogen; Water; Hexadecanoate (n-C16:0); hexanesulfonate; Hg2+; L-histidine; Hesperetin; Hesperetin 3,7-Diglucuronide; Hesperetin 3-O-Glucuronide (Aglycone Of Hesperidin); Hesperetin 3-O-Sulfate; Hesperetin 3-O-Glucuronide 7-Sulfate; Hesperetin 7-O-Glucuronide (Aglycone Of Hesperidin); Hesperetin 7-O-Sulfate; Hesperetin 7-O-Glucuronide 3-Sulfate; Hypoxanthine; ibuprofen-S; ibuprofen acyl glucuronide; L-Idonate; L-isoleucine; Indomethacin; Indomethacin Glucuronide; indole-3-acetate; Indole; Inosine; Indinavir; Indanyl Glucuronide M1; Isethionic acid; Isoniazid; Isosorbide 5-Mononitrate; Isosorbide 5-Mononitrate 2-Beta-D-Glucuronide; potassium; Ketoprofen (2-(3-Benzoylphenyl)Propionic Acid); Ketoprofen Glucuronide; D-lactate; L-lactate; Lactulose; Lactose; L-leucine; Losartan-E3174/ losartan-M6; Losartan; Losartan-N1-glucuronide; Losartan-M4 (glucuronide derivative); Losartan-N2-glucuronide / Losartan-M7; L-lysine; L-malate; Maltose; Maltohexaose; maltotriose; D-Mannose; D-Mannose 6-phosphate; mannotriose (beta-1,4); Midazolam; Midazolam Glucuronide; Midazolam-Glucuronide; Melibiose; methanol; D-Methionine; L-methionine; L-methionyl-L-alanine; L-methionine-R-sulfoxide; L-Methionine Sulfoxide; magnesium; Misonidazole; Misonidazole Glucuronide; Mn2+; D-Mannitol; 3-(n-Morpholino)Propanesulfonic Acid; Menaquinone 7; Menaquinone 8; Morphine; Morphine 3-Glucuronide; Morphine 6-Glucuronide; methanesulfonate; Metronidazole; Metronidazole Beta-D-Glucuronide; Sodium; Nicotinate; Nicotinamide; Nitrosochloramphenicol; Ammonium; NMN; Nitrite; Nitrate; Nisoldipine (M5); Nisoldipine (M5) Glucuronide; Norverapamil; Norverapamil Glucuronide; Nitrazepam, Benzalin, Neozepam; O2; octadecanoate (n-C18:0); O-Desmethylepigalantamine; O-Desmethylepigalantamine Glucuronide; O-Desmethylgalantamine; O-Desmethylgalantamine Glucuronide; Etravarine Monohydroxylated (M1, M2, M3); Etravarine Monohydroxylated Glucuronide (M7); P-Hydroxyphenobarbital; Phenobarbital O-Glucuronide; Ornithine; oxalate(2-); phenylacetate; Lead; p-Cresol; L-phenylalanine; Protoheme; p-hydroxyphenylpropionic acid; 3-(3-Hydroxyphenyl)Propionate Glucuronide; Phenacetin Glucuronide; hydrogenphosphate; Pimelate; (R)-Pantothenate; Propionate; Diphosphate; Phenylpropanoate; L-proline; Probenecid; Probenecid Acyl Beta-D-Glucuronide; Prontosil; Prontosil Glucuronide; Propranolol; Propranolol Glucuronide; Paroxetine Mi; Paroxetine Mii; Paroxetine Mii Glucuronide; Paroxetine Mi Glucuronide; Putrescine; pitavastatin; pitavastatin-glucuronide; pravastatin; pravastatin glucuronide; Pyridoxamine; Pyridoxal; Pyridoxine; R406.
Boundary reactions, extracellular space, both ways: Lactam N-Glucuronide Of R406; R529; Glucuronide R529; R788 (Fostamatinib); Regorafenib; regorafenib-N-ß-glucuronide; Repaglinide; Repaglinide Acyl-Beta-D-Glucuronide; D-ribose; Riboflavin; L-Rhamnose; SKF 104557 (N-Despropyl Ropinirole); SKF 104557 Carbamyl Glucuronide; SKF 96990; SKF 96990 Glucuronide; Hydroxy Ropinirole; SKF 89124 Glucuronide; rosuvastatin; rosuvastatin-glucuronide; Salicin; Sb-611855 (Intermediate Of M3); Sb_Y (Intermediate Of M4); D-glucitol; SCH 488128; SCH 57871; SCH 57871 Glucuronide; selenate; selenite; D-serine; L-serine; Nw 1689 (N-Dealkylated Safinamide); Nw 1689 Acyl Glucuronide; Sulfathiazole; Sulfathiazole Glucuronide; Siroheme; simvastatin-acyl-glucuronide; 2-Sulfamoylacetylphenol; 2-Sulfamoylacetylphenol Glucuronide; simvastatin dihydroxy acid form; SN-38; SN38 glucuronide; sulfate; Spermidine; Sulfinpyrazone; Sulfinpyrazone Glucuronide; Sulfinpyrazone Sulfone; Sulfinpyrazone Sulfone Glucuronide; Sitagliptin; Sitagliptin M3 (Ether Glucuronide Conjugate Of A Hydroxylated Derivative); Sitagliptin M4 (N-Carbomyl Glucuronide Conjugate); Stachyose; Succinate; Sucrose; sulfoacetate; D-Tagaturonate; N-(2-Methyl-3-Chlorophenyl)-Anthranilic Acid; Taurine; taurocholate; taurochenodeoxycholate; Taurodeoxycholic acid; Troglitazone; Troglitazone Glucuronide; 5,6,7,8-Tetrahydrofolate; Thiamin; L-threonine; thiomethyl-sulphoxide-conjugate-acetaminophen; Thymidine; Tolfenamic Acid; Tolfenamic Acid 1A; Tolfenamic Acid 1B; Tolfenamic Acid 1X; Tolfenamic Acid 2; Tolfenamic Acid 2A; Tolfenamic Acid 3; Tolfenamic Acid 4; N-(2-Hydroxymethyl-3-Chlorophenyl)-Anthranilic Acid; N-(2-Hydroxymethyl-3-Chloro-4-Hydroxyphenyl)-Anthranilic Acid; N-(2-Formyl-3-Chlorophenyl) Anthranilic Acid; N-(2-Methyl-3- Chloro-4-Hydroxyphenyl)-Anthranilic Acid; Tolfenamic Acid M4A; N-(2-Methyl-3-Chloro-5-Hydroxyphenyl)-Anthranilic Acid; Tolfenamic Acid M5A; Tolfenamic Acid M5B; N-(2-Carboxy-3-Chlorophenyl)-Anthranilic Acid; N-(2-Methyl-3-Chloro-4-Metoxyphenyl)-Anthranilic Acid; Telmisartan; Telmisartan Glucuronide; trimethylamine; thiomethyl-conjugate-acetaminophen; Trimethylamine N-oxide; Tolcapone; Tolcapone N-Acetyl Amino Metabolite; Tolcapone N-Acetyl Amino Glucuronide; Tolcapone Amine Derivative; Tolcapone Amine Glucuronide; Tolcapone 3-Beta-D-Glucuronide; Tempol 1-O-Glucuronide And 4-O-Glucoside; Tempol 4-O-Glucoside; Tempol 4-O-Glucuronide; Tempol Hydroxylamine; Trehalose; L-tryptophan; thiomethyl-sulphoxide-acetaminophen-glucuronide; thiosulfate(2-); tetradecanoate (n-C14:0); L-tyrosine; uracil; Uridine; L-valine; Xanthine; aldehydo-D-xylose; Zinc.